Taurine and hypotaurine metabolism in Micromonospora aurantiaca (strain ATCC 27029 / DSM 43813 / JCM 10878 / NBRC 16125 / INA 9442)
Subsystem of Path2Models BMID000000141622, a genome-scale metabolic model of Micromonospora aurantiaca (strain ATCC 27029 / DSM 43813 / JCM 10878 / NBRC 16125 / INA 9442). It holds 8 reactions and 16 genes.
The model assigns no subsystems; reactions are grouped by the KEGG pathway of their KEGG reaction, so a group may be only a fragment of its pathway. Arrows are two-way because the pipeline did not curate directions.

- H2O + L-alanine zwitterion + NAD(+) <=> H(+) + NADH(2-) + NH4(+) + pyruvate in the intracellular. L-Alanine:NAD+ oxidoreductase (deaminating) (EC 1.4.1.1), encoded by Micau_2419 or MetaCyc_GHOD_2450_MONOMER. KEGG R00396.
- H2O + NAD(+) + L-glutamate <=> H(+) + NADH(2-) + NH4(+) + 2-oxoglutarate in the intracellular. L-glutamate:NAD+ oxidoreductase (deaminating) (EC 1.4.1.2, 1.4.1.3, 1.4.1.4), encoded by Micau_5069 or Micau_2804 or Micau_4416 or Micau_4417 or MetaCyc_GHOD_5114_MONOMER. KEGG R00243.
- CO(2) + ammonioacetaldehyde + succinate(2-) + HSO(3)(-) <=> 2-oxoglutarate + taurine + dioxygen in the intracellular. Taurine, 2-oxoglutarate:O2 oxidoreductase (sulfite-forming) (EC 1.14.11.17), encoded by Micau_3717 or MetaCyc_GHOD_3751_MONOMER. KEGG R05320.
- 2-oxoglutarate + taurine <=> sulfoacetaldehyde + L-glutamate in the intracellular. taurine:2-oxoglutarate aminotransferase (EC 2.6.1.55), encoded by Micau_5077. KEGG R01684.
- H(+) + 3-sulfino-L-alanine <=> dioxygen + L-cysteine zwitterion in the intracellular. L-Cysteine:oxygen oxidoreductase (EC 1.13.11.20), encoded by MetaCyc_GHOD_2915_MONOMER. KEGG R00893.
- taurine + (5-L-Glutamyl)-peptide <=> a peptide + 5-Glutamyl-taurine in the intracellular. (5-L-glutamyl)-peptide:taurine 5-glutamyltransferase (EC 2.3.2.2), encoded by Micau_3090. KEGG R01687.
- CoA + acetyl phosphate(2-) <=> acetyl-CoA(4-) + phosphate in the intracellular. acetyl-CoA:phosphate acetyltransferase (EC 2.3.1.8), encoded by Micau_5226 or MetaCyc_GHOD_5272_MONOMER. KEGG R00230.
- acetyl phosphate(2-) + ADP <=> acetate + ATP in the intracellular. ATP:acetate phosphotransferase (EC 2.7.2.1, 2.7.2.15), encoded by Micau_5227 or MetaCyc_GHOD_5273_MONOMER. KEGG R00315.

Genes: Micau_2419, MetaCyc_GHOD_2450_MONOMER, Micau_5069, Micau_2804, Micau_4416, Micau_4417, MetaCyc_GHOD_5114_MONOMER, Micau_3717, MetaCyc_GHOD_3751_MONOMER, Micau_5226, MetaCyc_GHOD_5272_MONOMER, Micau_3090, Micau_5227, MetaCyc_GHOD_5273_MONOMER, Micau_5077, MetaCyc_GHOD_2915_MONOMER